# Degradation of aromatic compounds - Bacillus megaterium WSH-002
KEGG pathway bmh01220
Organism: Bacillus megaterium WSH-002 (Prokaryotes > Bacteria > Bacilli > Priestia)
The steps and any description are KEGG's general ones. This genome's genes are matched to them by orthology.
Class: Pathway map

[Reactions]
- Catechol => 2-Hydroxymuconate semialdehyde. Catechol + Oxygen <=> 2-Hydroxymuconate semialdehyde (R00816, EC 1.13.11.2). Catalysed by catechol 2,3-dioxygenase: BMWSH_1250.
- 2-Hydroxymuconate <=> gamma-Oxalocrotonate (R03966, EC 5.3.2.6). Catalysed by 4-oxalocrotonate tautomerase: ywhB (BMWSH_0085).
- 4-Hydroxy-2-oxopentanoate => Pyruvate + Acetaldehyde. Acetaldehyde + Pyruvate <=> 4-Hydroxy-2-oxopentanoate (R00750, EC 4.1.3.39). Catalysed by 4-hydroxy 2-oxovalerate aldolase: BMWSH_3486.
- 4-Methylcatechol => 2-Hydroxy-5-methyl-cis,cis-muconic semialdehyde. 4-Methylcatechol + Oxygen <=> 2-Hydroxy-5-methyl-cis,cis-muconic semialdehyde (R05295, EC 1.13.11.2). Catalysed by catechol 2,3-dioxygenase: BMWSH_1250.
- 2-Hydroxy-5-methyl-cis,cis-muconate <=> 2-Oxo-5-methyl-cis-muconate (R05389, EC 5.3.2.6). Catalysed by 4-oxalocrotonate tautomerase: ywhB.
- 2-Oxo-2,3-dihydrofuran-5-acetate => 3-Oxoadipate. 2-Oxo-2,3-dihydrofuran-5-acetate + H2O <=> 3-Oxoadipate (R02991, EC 3.1.1.24). Catalysed by 3-oxoadipate enol-lactonase: mhpC (BMWSH_1520).
- 2-Carboxy-2,5-dihydro-5-oxofuran-2-acetate => 2-Oxo-2,3-dihydrofuran-5-acetate. 2-Carboxy-2,5-dihydro-5-oxofuran-2-acetate <=> 2-Oxo-2,3-dihydrofuran-5-acetate + CO2 (R03470, EC 4.1.1.44). Catalysed by 4-carboxymuconolactone decarboxylase: BMWSH_0251.
- 2,3-Dihydroxytoluene => 2-Hydroxy-6-keto-2,4-heptadienoate. 2,3-Dihydroxytoluene + Oxygen <=> 2-Hydroxy-6-keto-2,4-heptadienoate (R04089, EC 1.13.11.2). Catalysed by catechol 2,3-dioxygenase: BMWSH_1250.
- Phenol => 4-Hydroxybenzoate. 4-Hydroxybenzoate <=> Phenol + CO2 (R01238, EC 4.1.1.61). Catalysed by vanillate/4-hydroxybenzoate decarboxylase subunit C: yclC (BMWSH_2580); flavin prenyltransferase: yclB (BMWSH_2579); vanillate/4-hydroxybenzoate decarboxylase subunit D: BMWSH_2581.
- 4-Hydroxyphenylacetate => 3,4-Dihydroxyphenylacetate. 4-Hydroxyphenylacetate + Oxygen + NADH + H+ <=> 3,4-Dihydroxyphenylacetate + NAD+ + H2O (R02698, EC 1.14.14.9). Catalysed by 4-hydroxyphenylacetate 3-monooxygenase: pvcC (BMWSH_2819).
- 3-Vinylcatechol => 2-Hydroxy-6-oxoocta-2,4,7-trienoate. 3-Vinylcatechol + Oxygen <=> 2-Hydroxy-6-oxoocta-2,4,7-trienoate (R05404, EC 1.13.11.2). Catalysed by catechol 2,3-dioxygenase: BMWSH_1250.
